Tryptophan metabolism in Kribbella flavida DSM 17836
Subsystem of KBase model GCF_000024345.1, a genome-scale metabolic model of Kribbella flavida DSM 17836. It holds 6 reactions and 6 genes.
The model file names no subsystems; reactions are grouped by the subsystem or pathway that their identifiers have in BiGG, VMH, KEGG or MetaCyc, so a group may be only a fragment of its pathway.

reaction | equation | compartment | EC | gene rule | PMID
L-Kynurenine,NADPH:oxygen oxidoreductase (3-hydroxylating) | NADPH + O2 + H+ + L-Kynurenine → H2O + NADP + 3-Hydroxy-L-kynurenine | cytosol | 1.14.13.9 | KFLA_RS27250 | -
3-Hydroxy-L-kynurenine hydrolase | H2O + 3-Hydroxy-L-kynurenine → L-Alanine + H+ + 3-Hydroxyanthranilate | cytosol | 3.7.1.3 | KFLA_RS27255 | -
3-Hydroxyanthranilate:oxygen 3,4-oxidoreductase (decyclizing) | O2 + 3-Hydroxyanthranilate → H+ + 2-Amino-3-carboxymuconate semialdehyde | cytosol | 1.13.11.6 | KFLA_RS27235 | -
rxn02989 | 2-Amino-3-carboxymuconate semialdehyde → H2O + Quinolinate | cytosol | - | KFLA_RS27235 | -
Indole-3-acetamide amidohydrolase | H2O + Indole-3-acetamide → NH3 + Indoleacetate | cytosol | 3.5.1.4 | KFLA_RS08520 and KFLA_RS01075 | -
L-tryptophan:oxygen 2,3-oxidoreductase (decyclizing) | O2 + L-Tryptophan → N-Formylkynurenine | cytosol | 1.13.11.11, 1.13.11.52 | KFLA_RS08270 | -

Genes: KFLA_RS27255, KFLA_RS27250, KFLA_RS27235, KFLA_RS08520, KFLA_RS01075, KFLA_RS08270